Glycerophospholipid metabolism in Lacticaseibacillus rhamnosus
Subsystem of Lactobacillus rhamnosus strain Lrh11 (Tjmoutinho/Lactobacillus), a genome-scale metabolic model of Lacticaseibacillus rhamnosus. It holds 10 reactions and 9 genes.
The model file names no subsystems; reactions are grouped by the subsystem or pathway that their identifiers have in BiGG, VMH, KEGG or MetaCyc, so a group may be only a fragment of its pathway.

- H2O + Glycerophosphocholine -> H+ + Glycerol-3-phosphate + Choline in the cytosol. sn-Glycero-3-phosphocholine glycerophosphohydrolase (EC 3.1.4.2, 3.1.4.46), encoded by 47715_._148_._peg_._1292 or 47715_._148_._peg_._1635 or 47715_._148_._peg_._2834.
- NADP + Glycerol-3-phosphate <-> NADPH + H+ + Glycerone-phosphate in the cytosol. sn-Glycerol-3-phosphate:NADP+ 2-oxidoreductase (EC 1.1.1.94), encoded by 47715_._148_._peg_._579 or 47715_._148_._peg_._579.
- NAD + Glycerol-3-phosphate <-> NADH + H+ + Glycerone-phosphate in the cytosol. sn-Glycerol-3-phosphate:NAD+ 2-oxidoreductase (EC 1.1.1.8, 1.1.1.94), encoded by 47715_._148_._peg_._579 or 47715_._148_._peg_._579.
- Glycerone-phosphate + Acyl-CoA <-> CoA + Acylglycerone phosphate in the cytosol. Acyl-CoA:glycerone-phosphate O-acyltransferase (EC 2.3.1.42), encoded by 47715_._148_._peg_._2246.
- FAD + H+ + Glycerol-3-phosphate <-> Glycerone-phosphate + FADH2 in the cytosol. sn-Glycerol-3-phosphate:(acceptor) 2-oxidoreductase (EC 1.1.5.3, 1.1.99.5), encoded by 47715_._148_._peg_._1492.
- H2O + Glycerophosphoethanolamine <-> H+ + Glycerol-3-phosphate + Aminoethanol in the cytosol. sn-Glycero-3-phosphoethanolamine glycerophosphohydrolase (EC 3.1.4.2, 3.1.4.46), encoded by 47715_._148_._peg_._1292 or 47715_._148_._peg_._1635 or 47715_._148_._peg_._2834.
- CTP + Glycerol-3-phosphate -> PPi + CDPglycerol in the cytosol. CTP:sn-glycerol-3-phosphate cytidylyltransferase (EC 2.7.7.39), no gene assigned.
- Aminoethanol <-> NH3 + Acetaldehyde in the cytosol. ethanolamine ammonia-lyase (acetaldehyde-forming) (EC 4.3.1.7), encoded by 47715_._148_._peg_._1109.
- ATP + Choline <-> ADP + H+ + Phosphocholine in the cytosol. ATP:choline phosphotransferase (EC 2.7.1.32), encoded by 47715_._148_._peg_._1860.
- CTP + Phosphoethanolamine <-> PPi + CDPethanolamine in the cytosol. CTP:ethanolamine-phosphate cytidylyltransferase (EC 2.7.7.14), encoded by 47715_._148_._peg_._1351.